One subsystem of AGORA2 Escherichia coli 541 1, a genome-scale metabolic model of Escherichia coli 541 1, version 2.01: 29 reactions and 40 genes.

reaction | equation | compartment | EC | gene rule | PMID
homoserine O-succinyltransferase | L-homoserine + Succinyl-CoA -> Coenzyme A + O-Succinyl-L-homoserine | cytosol | 2.3.1.46 | 752786.3.3445.peg | -
O-succinylhomoserine lyase reversible | L-cysteine + O-Succinyl-L-homoserine <-> L-cystathionine + proton + Succinate | cytosol | 4.2.99.9 | EC5411_RS10595 or WP_001297633.1 | -
cystathionine b-lyase | L-cystathionine + Water -> L-homocysteine + Ammonium + Pyruvate | cytosol | 4.4.1.8 | 752786.3.910_18.peg | -
Cystathionine Beta-Synthase | L-homocysteine + L-serine -> L-cystathionine + Water | cytosol | 4.2.1.22 | 752786.3.4431_5.peg or 752786.3.4437_7.peg | -
Methionine Synthase | 5-Methyltetrahydrofolate + L-homocysteine -> proton + L-methionine + 5,6,7,8-Tetrahydrofolate | cytosol | 2.1.1.13 | 752786.3.3438.peg | -
Methionine Adenosyltransferase | ATP + Water + L-methionine -> S-Adenosyl-L-methionine + hydrogenphosphate + Diphosphate | cytosol | 2.5.1.6 | EC5411_RS19950 or EC5411_RS25985 | -
Methyltransferase | 5 Methyltetrahydropteroyltri L glutamate + S-Adenosyl-L-homocysteine + proton <-> S-Adenosyl-L-methionine + Tetrahydropteroyltri L glutamate | cytosol | 2.1.1.- | EC5411_RS23635 or WP_000153974.1 | -
S-adenosyl-L-methionine:(S)-coclaurine-N-methyltransferase | S-Adenosyl-L-methionine + (S)-Coclaurine <-> S-Adenosyl-L-homocysteine + proton + (S)-N-Methylcoclaurine | cytosol | - | EC5411_RS06530 or WP_001286555.1 | -
S-adenosylhomocysteine nucleosidase reversible | S-Adenosyl-L-homocysteine + Water <-> Adenine + S-Ribosyl-L-homocysteine | cytosol | 3.2.2.9 | EC5411_RS10335 and EC5411_RS10335 | -
S-ribosylhomocysteine cleavage enzyme | S-Ribosyl-L-homocysteine -> 4,5-dihydroxy-2,3-pentanedione + L-homocysteine | cytosol | 4.4.1.21 | WP_001130211.1 or EC5411_RS21370 | -
5 methyltetrahydropteroyltriglutamate homocysteine S methyltransferase | 5 Methyltetrahydropteroyltri L glutamate + L-homocysteine -> L-methionine + Tetrahydropteroyltri L glutamate | cytosol | 2.1.1.14 | 752786.3.52_18.peg | -
methionine g lyase | Water + L-methionine -> 2-Oxobutanoate + Methanethiol + Ammonium | cytosol | 4.4.1.11 | EC5411_RS04670 | -
O-succinylhomoserine lyase (elimination), reversible | Water + O-Succinyl-L-homoserine <-> 2-Oxobutanoate + proton + Ammonium + Succinate | cytosol | 4.2.99.9 | EC5411_RS10595 or WP_001297633.1 | -
L-methionine methanethiol-lyase | L-methionine <-> 2-Aminobut-2-enoate + Methanethiol | cytosol | - | EC5411_RS04670 | -
L-methionine-S-oxide reductase, reversible | L-Methionine Sulfoxide + Reduced thioredoxin <-> Water + L-methionine + Oxidized thioredoxin | cytosol | 1.8.4.13, 1.8.4.14 | EC5411_RS08510 | -
cysteine synthase (Thiosulfate) | O-Acetyl-L-serine + Reduced thioredoxin + thiosulfate(2-) <-> Acetate + L-cysteine + proton + Sulfite + Oxidized thioredoxin | cytosol | 2.5.1.47 | EC5411_RS02345 | -
Cysteine Desulfhydrase | L-cysteine + Water -> Hydrogen sulfide + Ammonium + Pyruvate | cytosol | 4.4.1.1 | WP_001341873.1 or EC5411_RS19565 | -
cysteine synthase | O-Acetyl-L-serine + Hydrogen sulfide -> Acetate + L-cysteine + proton | cytosol | 2.5.1.47 | 752786.3.4431_5.peg or 752786.3.4437_7.peg | -
Cysteine Transaminase | 2-Oxoglutarate + L-cysteine <-> L-glutamate + 3-mercaptopyruvate | cytosol | 2.6.1.1, 2.6.1.3 | WP_000612036.1 | -
2-keto-4-methylthiobutyrate transamination | 2-keto-4-methylthiobutyrate + L-glutamate -> 2-Oxoglutarate + L-methionine | cytosol | 2.6.1.5, 2.6.1.57 | EC5411_RS12260 | -
3-Mercaptopyruvate:Cyanide Sulfurtransferase | 3-mercaptopyruvate + Sulfite -> Pyruvate + thiosulfate(2-) | cytosol | 2.8.1.2 | WP_000951213.1 or EC5411_RS13035 | -
3-sulfolactate bisulfite-lyase | 3-Sulfolactate <-> proton + Pyruvate + Sulfite | cytosol | - | WP_001237796.1 or EC5411_RS06000 | -
3-Mercaptolactate:NAD+ Oxidoreductase | 3-Mercaptolactate + Nicotinamide adenine dinucleotide <-> proton + 3-mercaptopyruvate + Nicotinamide adenine dinucleotide - reduced | cytosol | 1.1.1.27 | EC5411_RS11710 | -
3-Mercaptopyruvate Sulfurtransferase | hydrogen cyanide + 3-mercaptopyruvate -> proton + Pyruvate + thiocyanate | cytosol | 2.8.1.2 | EC5411_RS13035 or WP_000951213.1 | -
O-Acetyl-L-homoserine succinate-lyase (adding cysteine) | O-Acetyl-L-homoserine + L-cysteine -> Acetate + L-cystathionine + proton | cytosol | 2.5.1.48 | 752786.3.2729.peg | -
S-adenosyl-L-methionine:S-adenosyl-L-methionine 3-amino-3-carboxypropyltransferase | 3 S-Adenosyl-L-methionine <-> 3 5-Methylthioadenosine + 4 proton + Nicotianamine | cytosol | - | EC5411_RS02345 | -
RE3009C | Phosphoadenosine phosphosulfate + Reduced thioredoxin -> 2 proton + adenosine 3,5-bismonophosphate(4-) + Sulfite + Oxidized thioredoxin | cytosol | - | (EC5411_RS20885 and unknown gene) or (WP_000213028.1 or WP_000534634.1 or WP_000526490.1) | -
Serine acetyltransferase (EC 2.3.1.30) | Acetyl-CoA + L-serine -> O-Acetyl-L-serine + Coenzyme A | cytosol | 2.3.1.30 | 752786.3.2507_1.peg | -
L-Serine Ammonia-Lyase Ec:4.3.1.17 | L-serine -> Ammonium + Pyruvate | cytosol | 4.3.1.17 | WP_000624298.1 or WP_000622115.1 or ((EC5411_RS20715 or EC5411_RS19065 or EC5411_RS05185) and (EC5411_RS20715 or EC5411_RS19065 or EC5411_RS05185)) | -

Subsystem: Methionine and cysteine metabolism